Cardiolipin Biosynthesis CL(i-14:0/20:0/21:0/25:0) (SMP0246271, PW248031)

Organism: Homo sapiens
Category: Metabolite Pathway / Metabolic

Summary:
Cardiolipin (CL) is an important component of the inner mitochondrial membrane where it constitutes about 20% of the total lipid composition. It is essential for the optimal function of numerous enzymes that are involved in mitochondrial energy metabolism (Wikipedia). Cardiolipin biosynthesis occurs mainly in the mitochondria, but there also exists an alternative synthesis route for CDP-diacylglycerol that takes place in the endoplasmic reticulum. This second route may supplement this pathway. All membrane-localized enzymes are coloured dark green in the image. First, dihydroxyacetone phosphate (or glycerone phosphate) from glycolysis is used by the cytosolic enzyme glycerol-3-phosphate dehydrogenase [NAD(+)] to synthesize sn-glycerol 3-phosphate. Second, the mitochondrial outer membrane enzyme glycerol-3-phosphate acyltransferase esterifies an acyl-group to the sn-1 position of sn-glycerol 3-phosphate to form 1-acyl-sn-glycerol 3-phosphate (lysophosphatidic acid or LPA). Third, the enzyme 1-acyl-sn-glycerol-3-phosphate acyltransferase converts LPA into phosphatidic acid (PA or 1,2-diacyl-sn-glycerol 3-phosphate) by esterifying an acyl-group to the sn-2 position of the glycerol backbone. PA is then transferred to the inner mitochondrial membrane to continue cardiolipin synthesis. Fourth, magnesium-dependent phosphatidate cytidylyltransferase catalyzes the conversion of PA into CDP-diacylglycerol. Fifth, CDP-diacylglycerol--glycerol-3-phosphate 3-phosphatidyltransferase synthesizes phosphatidylglycerophosphate (PGP). Sixth, phosphatidylglycerophosphatase and protein-tyrosine phosphatase dephosphorylates PGP to form phosphatidylglycerol (PG). Last, cardiolipin synthase catalyzes the synthesis of cardiolipin by transferring a phosphatidyl group from a second CDP-diacylglycerol to PG. It requires a divalent metal cation cofactor.

Reactions among these elements:
1. Dihydroxyacetone phosphate + NADH => Glycerol 3-phosphate + NAD; enzyme: Glycerol-3-phosphate dehydrogenase [NAD(+)], cytoplasmic (GPD1)
2. Isotetradecanoyl-CoA + Glycerol 3-phosphate => Coenzyme A + LysoPA(i-14:0/0:0); enzyme: Glycerol-3-phosphate acyltransferase (GPAM)

Proteins:
Glycerol-3-phosphate dehydrogenase [NAD(+)], cytoplasmic (GPD1, P21695); 1-Acyl-sn-glycerol-3-phosphate acyltransferase epsilon (AGPAT5, Q9NUQ2); Phosphatidate cytidylyltransferase 2 (CDS2, O95674); CDP-diacylglycerol--glycerol-3-phosphate 3-phosphatidyltransferase, mitochondrial (PGS1, Q32NB8); Phosphatidylglycerophosphatase and protein-tyrosine phosphatase 1 (PTPMT1, Q8WUK0); Cardiolipin synthase (CRLS1, Q9UJA2); Glycerol-3-phosphate acyltransferase

Genes in the diagram:
GPAM

Metabolites:
Coenzyme A; Cytidine monophosphate; Cytidine triphosphate; Dihydroxyacetone phosphate; Eicosanoyl-CoA; Glycerol 3-phosphate; Hydrogen Ion; Isotetradecanoyl-CoA; LysoPA(i-14:0/0:0); NAD; NADH; PG(16:0/16:0); Phosphate; Pyrophosphate; Water

References:
PMID 16678169, PMID 21173190, PMID 22409430, PMID 18238778, PMID 16460752, PMID 24549054, PMID 7772607, PMID 14702039, PMID 17974005